AGORA2 Escherichia coli KTE88: ROS detoxification
Organism: Escherichia coli KTE88
3 reactions and 8 genes.

1. Superoxide Dismutase (SPODM), EC 1.15.1.1
   2 proton + 2 superoxide => Hydrogen peroxide + O2  (cytosol)
   Genes: WGS_RS04415 or (WP_000007283.1 or WGS_RS15990) or WGS_RS16035 or WP_001298528.1
   KEGG R00275; MetaNetX MNXR104498

2. hydrogen peroxide reductase (thioredoxin) (THIORDXi), EC 1.11.1.7
   Hydrogen peroxide + Reduced thioredoxin => 2 Water + Oxidized thioredoxin  (cytosol)
   Genes: WGS_RS05130
   MetaNetX MNXR84323

3. Hydrogen-Peroxide:Hydrogen-Peroxide Oxidoreductase Ec:1.11.1.6 (r0010)
   2 Hydrogen peroxide => 2 Water + O2  (cytosol)
   Genes: (WGS_RS15620 or WGS_RS04225) or (WGS_RS15620 or WGS_RS04225)
   MetaNetX MNXR1045

Genes: WGS_RS04415, WP_000007283.1, WGS_RS15990, WGS_RS16035, WP_001298528.1, WGS_RS05130, WGS_RS15620, WGS_RS04225